Cysteine and methionine metabolism in Stenotrophomonas maltophilia JV3
Subsystem of Path2Models BMID000000141498, a genome-scale metabolic model of Stenotrophomonas maltophilia JV3. It holds 33 reactions and 27 genes.
The model assigns no subsystems; reactions are grouped by the KEGG pathway of their KEGG reaction, so a group may be only a fragment of its pathway. Arrows are two-way because the pipeline did not curate directions.

- H2O + L-cystathionine dizwitterion <=> homocysteine zwitterion + L-serine in the intracellular. L-serine hydro-lyase (adding homocysteine; L-cystathionine-forming) (EC 4.2.1.22), encoded by BurJV3_0508. KEGG R01290.
- L-methionine zwitterion + (6S)-5,6,7,8-tetrahydrofolate <=> homocysteine zwitterion + 5-methyltetrahydrofolate(2-) in the intracellular. 5-Methyltetrahydrofolate:L-homocysteine S-methyltransferase (EC 2.1.1.13, 2.1.1.14), encoded by BurJV3_2626 or BurJV3_2627 or BurJV3_2084. KEGG R00946.
- homocysteine zwitterion + 5-methyltetrahydropteroyltri-L-glutamate(4-) <=> tetrahydropteroyltri-L-glutamate(4-) + L-methionine zwitterion in the intracellular. 5-Methyltetrahydropteroyltri-L-glutamate:L-homocysteine S-methyltransferase (EC 2.1.1.14), encoded by BurJV3_2084 or BurJV3_2626 or BurJV3_2627. KEGG R04405.
- 4-methylthio-2-oxobutanoate + L-glutamate <=> 2-oxoglutarate + L-methionine zwitterion in the intracellular. R07396 (EC 2.6.1.2, 2.6.1.42, 2.6.1.5, 2.6.1.57, 2.6.1.6, 2.6.1.73), encoded by BurJV3_0020. KEGG R07396.
- H2O + ATP + L-methionine zwitterion <=> diphosphate(3-) + S-adenosyl-L-methionine + phosphate in the intracellular. ATP:L-methionine S-adenosyltransferase (EC 2.5.1.6), encoded by BurJV3_0645. KEGG R00177.
- H(+) + S-adenosyl-L-methionine <=> CO(2) + S-adenosylmethioninaminium in the intracellular. S-adenosyl-L-methionine carboxy-lyase [(5-deoxy-5-adenosyl)(3-aminopropyl)methylsulfonium-forming] (EC 4.1.1.50), encoded by BurJV3_3747. KEGG R00178.
- H(+) + spermidine(3+) + 5'-S-methyl-5'-thioadenosine <=> putrescine + S-adenosylmethioninaminium in the intracellular. S-adenosylmethioninamine:putrescine 3-aminopropyltransferase (EC 2.5.1.16), encoded by BurJV3_3802. KEGG R01920.
- H(+) + 5'-S-methyl-5'-thioadenosine + spermine(4+) <=> spermidine(3+) + S-adenosylmethioninaminium in the intracellular. S-adenosylmethioninamine:spermidine 3-aminopropyltransferase (EC 2.5.1.16, 2.5.1.22), encoded by BurJV3_3802. KEGG R02869.
- H(+) + a DNA 5-methylcytosine + S-adenosyl-L-homocysteine <=> DNA-Cytosines + S-adenosyl-L-methionine in the intracellular. S-Adenosyl-L-methionine:DNA (cytosine-5-)-methyltransferase (EC 2.1.1.37), encoded by BurJV3_0208. KEGG R04858.
- H(+) + S-adenosyl-L-homocysteine + L-methionine zwitterion <=> homocysteine zwitterion + S-adenosyl-L-methionine in the intracellular. S-Adenosyl-L-methionine:L-homocysteine S-methyltransferase (EC 2.1.1.-, 2.1.1.10), encoded by BurJV3_2084 or BurJV3_2626 or BurJV3_2627. KEGG R00650.
- S-adenosyl-L-homocysteine + H2O <=> homocysteine zwitterion + adenosine in the intracellular. S-Adenosyl-L-homocysteine hydrolase (EC 3.3.1.1), encoded by BurJV3_0641. KEGG R00192.
- O-succinyl-L-homoserinate(1-) + hydrogen sulfide <=> homocysteine zwitterion + succinate(2-) in the intracellular. O4-succinyl-L-homoserine:hydrogen sulfide S-(3-amino-3-carboxypropyl)transferase (EC 2.5.1.-, 2.5.1.48, 4.2.99.9), encoded by BurJV3_3078. KEGG R01288.
- H(+) + thioredoxin + trioxidosulfanidosulfate(1-) + O-acetyl-L-homoserine zwitterion <=> homocysteine zwitterion + thioredoxin disulfide + acetate + HSO(3)(-) in the intracellular. O-acetyl-L-homoserine acetate-lyase (L-homocysteine forming) (EC 2.5.1.49), encoded by BurJV3_3078 or BurJV3_3175. KEGG R02026.
- acetate + L-cysteine zwitterion <=> O-acetyl-L-serine zwitterion + hydrogen sulfide in the intracellular. O3-acetyl-L-serine:hydrogen-sulfide 2-amino-2-carboxyethyltransferase (EC 2.5.1.47, 2.5.1.49, 2.5.1.65, 4.2.99.8), encoded by BurJV3_3239 or BurJV3_3535. KEGG R00897.
- O-acetyl-L-homoserine zwitterion + hydrogen sulfide <=> homocysteine zwitterion + acetate in the intracellular. O-acetyl-L-homoserine:hydrogen sulfide S-(3-amino-3-carboxypropyl)transferase (EC 2.5.1.49, 4.2.99.10, 4.2.99.8), encoded by BurJV3_3175 or BurJV3_3078. KEGG R01287.
- H(+) + acetate + L-cystathionine dizwitterion <=> L-cysteine zwitterion + O-acetyl-L-homoserine zwitterion in the intracellular. O-Acetyl-L-homoserine succinate-lyase (adding cysteine) (EC 2.5.1.48, 2.5.1.49, 4.2.99.9), encoded by BurJV3_3078. KEGG R03217.
- CoA + O-acetyl-L-homoserine zwitterion <=> acetyl-CoA(4-) + L-homoserine zwitterion in the intracellular. Acetyl-CoA:L-homoserine O-acetyltransferase (EC 2.3.1.31), encoded by BurJV3_2724 or BurJV3_3079. KEGG R01776.
- H(+) + NADH(2-) + L-aspartate 4-semialdehyde <=> L-homoserine zwitterion + NAD(+) in the intracellular. L-Homoserine:NAD+ oxidoreductase (EC 1.1.1.3), encoded by BurJV3_1807 or BurJV3_3077. KEGG R01773.
- H(+) + L-aspartate 4-semialdehyde + NADPH <=> L-homoserine zwitterion + NADP(+) in the intracellular. L-homoserine:NADP+ oxidoreductase (EC 1.1.1.3), encoded by BurJV3_1807 or BurJV3_3077. KEGG R01775.
- H(+) + 4-phosphonato-L-aspartic acid(2-) + NADPH <=> L-aspartate 4-semialdehyde + NADP(+) + phosphate in the intracellular. L-Aspartate-4-semialdehyde:NADP+ oxidoreductase (phosphorylating) (EC 1.2.1.11), encoded by BurJV3_2880. KEGG R02291.
- H(+) + succinate(2-) + L-cystathionine dizwitterion <=> L-cysteine zwitterion + O-succinyl-L-homoserinate(1-) in the intracellular. O-Succinyl-L-homoserine succinate-lyase (adding cysteine) (EC 2.5.1.48, 4.2.99.9), encoded by BurJV3_3078. KEGG R03260.
- H(+) + H2O + O-succinyl-L-homoserinate(1-) <=> 2 H(+) + NH4(+) + 2-oxobutanoate + succinate(2-) in the intracellular. O-Succinyl-L-homoserine succinate-lyase (deaminating; 2-oxobutanoate-forming) (EC 2.5.1.48, 4.2.99.9), encoded by BurJV3_3078. KEGG R00999.
- H2O + dioxygen + L-methionine zwitterion <=> NH4(+) + hydrogen peroxide + 4-methylthio-2-oxobutanoate in the intracellular. L-Methionine:oxygen oxidoreductase (deaminating) (EC 1.4.3.2), encoded by BurJV3_0020. KEGG R00648.
- H(+) + 4-methylthio-2-oxobutanoate + formate <=> dioxygen + 1,2-dihydroxy-3-keto-5-methylthiopentene in the intracellular. 1,2-dihydroxy-5-(methylthio)pent-1-en-3-one:oxygen oxidoreductase (formate-forming) (EC 1.13.11.54), encoded by BurJV3_1840. KEGG R07364.
- H(+) + dioxygen + 1,2-dihydroxy-3-keto-5-methylthiopentene <=> H(+) + 3-(methylthio)propionate + carbon monoxide(1+) + formate in the intracellular. 1,2-dihydroxy-5-(methylthio)pent-1-en-3-one:oxygen oxidoreductase (formate- and CO-forming) (EC 1.13.11.53), encoded by BurJV3_1840. KEGG R07363.
- H2O + 5-(methylsulfanyl)-2,3-dioxopentyl phosphate(2-) <=> H(+) + 1,2-dihydroxy-3-keto-5-methylthiopentene + phosphate in the intracellular. 2-hydroxy-5-(methylthio)-3-oxopent-1-enyl phosphate phosphohydrolase (EC 3.1.3.77, 3.1.3.87), encoded by BurJV3_1839. KEGG R07394, R07395.
- homocysteine zwitterion + betaine <=> N,N-dimethylglycine zwitterion + L-methionine zwitterion in the intracellular. Trimethylaminoacetate:L-homosysteine S-methyltransferase (EC 2.1.1.5), encoded by BurJV3_2084 or BurJV3_2626 or BurJV3_2627. KEGG R02821.
- pyruvate + trioxidosulfanidosulfate(1-) <=> 3-mercaptopyruvate + HSO(3)(-) in the intracellular. 3-Mercaptopyruvate:cyanide sulfurtransferase (EC 2.8.1.2), encoded by BurJV3_1310. KEGG R03105.
- 2-aminoacrylic acid + H2O <=> L-serine in the intracellular. L-Serine hydro-lyase (EC 4.3.1.17), encoded by BurJV3_3075. KEGG R00590.
- ATP + L-aspartate(1-) <=> 4-phosphonato-L-aspartic acid(2-) + ADP in the intracellular. ATP:L-aspartate 4-phosphotransferase (EC 2.7.2.4), encoded by BurJV3_1005 or BurJV3_1807. KEGG R00480.
- H2O + 5-(methylsulfanyl)-2,3-dioxopentyl phosphate(2-) <=> S-methyl-5-thio-D-ribulose 1-phosphate(2-) in the intracellular. S-methyl-5-thio-D-ribulose-1-phosphate hydro-lyase (EC 4.2.1.109), encoded by BurJV3_1841. KEGG R07392.
- S-methyl-5-thio-alpha-D-ribose 1-phosphate(2-) <=> S-methyl-5-thio-D-ribulose 1-phosphate(2-) in the intracellular. 5-Methylthio-5-deoxy-D-ribose-1-phosphate ketol-isomerase (EC 5.3.1.23), encoded by BurJV3_2591. KEGG R04420.
- adenine + S-methyl-5-thio-alpha-D-ribose 1-phosphate(2-) <=> 5'-S-methyl-5'-thioadenosine + phosphate in the intracellular. S-methyl-5'-thioadenosine:phosphate S-methyl-5-thio-alpha-D-ribosyl-transferase (EC 2.4.2.28), encoded by BurJV3_2996. KEGG R01402.